AGORA2 Escherichia coli O157 H7 str EC4009, a genome-scale metabolic model of Escherichia coli O157 H7 str EC4009: subsystems with one or two reactions

- 3-hydroxypropanoyl-CoA(4-) ⇌ H2O + acryloyl-CoA(4-) in the cytosol. 3-Hydroxypropionyl-CoA hydro-lyase, encoded by EC4009_RS0120635 or EC4009_RS0101420.
Subsystem: Carbon fixation pathways in prokaryotes

- CoA + 3-Oxoadipyl-CoA → Acetyl-CoA + Succinyl-CoA in the cytosol. 3-oxoadipyl-CoA thiolase (EC 2.3.1.174), no gene assigned.
Subsystem: Benzoate degradation

- 4-nitrophenyl phosphate(2-) + H2O → H+ + phosphate + 4-Hydroxynitrobenzene, p-Nitrophenol in the cytosol. 4-Nitrophenyl phosphate phosphohydrolase (EC 3.1.3.1, 3.1.3.2, 3.1.3.41), encoded by EC4009_RS0110385.
- Benzamide + H2O → benzoate + Ammonium in the cytosol. Acylamide aminohydrolase (EC 3.5.1.4), encoded by EC4009_RS0122800.
Subsystem: Aminobenzoate degradation

- 4-Aminobutanal + H2O + NAD+ → 4-Aminobutanoate + 2 H+ + NADH in the cytosol. Aminobutyraldehyde Dehydrogenase (EC 1.2.1.-, 1.2.1.19, 1.2.1.3), encoded by EC4009_RS0103725.
- L-aspartate + H+ → beta-alanine + CO2 in the cytosol. Aspartate 1-Decarboxylase (EC 4.1.1.11, 4.1.1.15), encoded by 702430.3.3069.peg.
Subsystem: Beta-alanine metabolism

- Benzamide [extracellular space] ⇌ Benzamide [periplasm]. Benzamide diffusion extracellular to periplasm, no gene assigned.
Subsystem: Transport, extracellular

- H2O + Isochorismate → 2,3-Dihydro-2,3-dihydroxybenzoate + Pyruvate in the cytosol. isochorismatase (EC 3.3.2.1), encoded by EC4009_RS0113930.
- 2,3-Dihydro-2,3-dihydroxybenzoate + NAD+ ⇌ 2,3-Dihydroxybenzoate + H+ + NADH in the cytosol. 2,3-dihydro-2,3-dihydroxybenzoate dehydrogenase (EC 1.3.1.28), encoded by EC4009_RS0113935.
Subsystem: Biosynthesis of siderophore group nonribosomal peptides

- dTTP + D-Glucose 1-phosphate + H+ → dTDP-glucose(2-) + Diphosphate in the cytosol. Glucose-1-Phosphate Thymidylyltransferase (EC 2.7.7.24), encoded by EC4009_RS1000000132690.
- dTDP-glucose(2-) → dTDP-4-dehydro-6-deoxy-alpha-D-glucose(2-) + H2O in the cytosol. DTDPglucose 4, 6-Dehydratase (EC 4.2.1.46), encoded by EC4009_RS1000000132695.
Subsystem: Nucleotide sugar metabolism

- H2O + Lactulose → D-Fructose + D-Galactose in the cytosol. B-galactosidase (Lactulose), encoded by 702430.3.1057_12.peg or 702430.3.2034_12.peg.
Subsystem: Heparan sulfate degradation

- L-Glutamyl-tRNA(Glu) + H+ + NADPH → L-Glutamate 1-semialdehyde + NADP+ + tRNA (Glu) in the cytosol. glutamyl-tRNA reductase (EC 1.2.1.70), no gene assigned.
- ATP + L-glutamate + tRNA (Glu) → AMP + L-Glutamyl-tRNA(Glu) + Diphosphate in the cytosol. Glutamyl-tRNA synthetase (EC 6.1.1.17), encoded by EC4009_RS0103225.
Subsystem: tRNA Charging

- CO2 + H2O ⇌ H+ + Bicarbonate in the cytosol. Carboxylic Acid Dissociation (EC 4.2.1.1), encoded by EC4009_RS0115555 or EC4009_RS0110175.
Subsystem: Miscellaneous

- Isopentenyl diphosphate ⇌ Dimethylallyl diphosphate in the cytosol. Isopentenyl-Diphosphate D-Isomerase (EC 5.3.3.2), encoded by EC4009_RS0119565.
Subsystem: Squalene and cholesterol synthesis

- H2O + Diphosphate → H+ + 2 phosphate in the cytosol. Inorganic Diphosphatase (EC 3.6.1.1), encoded by EC4009_RS0116975.
Subsystem: Oxidative phosphorylation

- ATP + Lipoate ⇌ lipoyl-AMP(1-) + Diphosphate in the cytosol. RE1944 (EC 2.3.1.65), encoded by EC4009_RS1000000132210.
Subsystem: Lipoate metabolism

- ATP + H2O + Selenide → AMP + phosphate + Selenophosphate in the cytosol. Selenophosphate Synthase (EC 2.7.9.3), encoded by EC4009_RS0121755.
Subsystem: Selenoamino acid metabolism

- Naphthyl-2-methyl-succinic acid + Succinyl-CoA ⇌ Naphthyl-2-methyl-succinyl-CoA + Succinate in the cytosol. Acetyl-CoA:acetoacetyl-CoA transferase, alpha subunit (EC 2.8.3.8) (EC 2.8.3.-), encoded by EC4009_RS0121405 and EC4009_RS0121405.
Subsystem: Naphthalene degradation